Organism: Rattus norvegicus
Category: Metabolic
Propagated by homology from PW017263

## Description
A triglyceride (TG, triacylglycerol, TAG, or triacylglyceride) is an ester derived from glycerol and three fatty acids. Triglycerides are the main constituents of body fat in humans and other animals, as well as vegetable fat. They are also present in the blood to enable the bidirectional transference of adipose fat and blood glucose from the liver, and are a major component of human skin oils (Wikipedia). De novo biosynthesis of triglycerides is also known as the phosphatidic acid pathway, and it is mainly associated with the liver and adipose tissue. All membrane-localized enzymes are coloured dark green in the image. First, dihydroxyacetone phosphate (or glycerone phosphate) from glycolysis is used by the cytosolic enzyme glycerol-3-phosphate dehydrogenase [NAD(+)] to synthesize sn-glycerol 3-phosphate. Second, the mitochondrial outer membrane enzyme glycerol-3-phosphate acyltransferase esterifies an acyl-group to the sn-1 position of sn-glycerol 3-phosphate to form 1-acyl-sn-glycerol 3-phosphate (lysophosphatidic acid or LPA). The next three steps are localized to the endoplasmic reticulum membrane. The enzyme 1-acyl-sn-glycerol-3-phosphate acyltransferase converts LPA into phosphatidic acid (1,2-diacyl-sn-glycerol 3-phosphate) by esterifying an acyl-group to the sn-2 position of the glycerol backbone. Next, magnesium-dependent phosphatidate phosphatase catalyzes the conversion of phosphatidic acid into diacylglycerol. Last, the enzyme diacylglycerol O-acyltransferase synthesizes triacylglycerol from diacylglycerol and a fatty acyl-CoA.

## Reactions and transport
1. NADH + Dihydroxyacetone phosphate + Hydrogen Ion => NAD + Glycerol 3-phosphate; enzyme: Glycerol-3-phosphate dehydrogenase [NAD(+)], cytoplasmic (Gpd1l)
2. Tetradecanoyl-CoA + Glycerol 3-phosphate => Coenzyme A + LPA(14:0/0:0); enzyme: Glycerol-3-phosphate acyltransferase 2, mitochondrial (Gpat2)
3. Transport: LPA(14:0/0:0) [Mitochondrial Outer Membrane] => LPA(14:0/0:0) [Endoplasmic Reticulum Membrane]
4. LPA(14:0/0:0) + Myristoleoyl-CoA => Coenzyme A + PA(14:0/14:1(9Z)); enzyme: 1-acylglycerol-3-phosphate O-acyltransferase 1
5. PA(14:0/14:1(9Z)) + Water => DG(14:0/14:1(9Z)/0:0) + Phosphate; enzyme: Lipin 2
6. DG(14:0/14:1(9Z)/0:0) + Docosanoyl-CoA => Coenzyme A + TG(14:0/14:1(9Z)/22:0); enzyme: Diacylglycerol O-acyltransferase (Dgat1)

## Linked pathways
Glycolysis via Dihydroxyacetone phosphate

## Proteins
Glycerol-3-phosphate dehydrogenase [NAD(+)] (Gpd1l, D3ZAP9); Glycerol-3-phosphate acyltransferase 2, mitochondrial (Gpat2, D3ZI76); 1-acylglycerol-3-phosphate O-acyltransferase 1; Lipin 2; Diacylglycerol O-acyltransferase 1 (Dgat1, Q9ERM3)

## Metabolites
Coenzyme A; DG(14:0/14:1(9Z)/0:0); Dihydroxyacetone phosphate; Docosanoyl-CoA; Glycerol 3-phosphate; Hydrogen Ion; LPA(14:0/0:0); Myristoleoyl-CoA; NAD; NADH; PA(14:0/14:1(9Z)); Phosphate; TG(14:0/14:1(9Z)/22:0); Tetradecanoyl-CoA; Water

Pathway: De Novo Triacylglycerol Biosynthesis TG(14:0/14:1(9Z)/22:0) (SMP0087963, PW088982)